Pathway: Homologous recombination - Campylobacter fetus subsp. venerealis cfvi03/293
KEGG pathway cfv03440
Organism: Campylobacter fetus subsp. venerealis cfvi03/293 (Prokaryotes > Bacteria > Campylobacterota > Campylobacter)
The steps and any description are KEGG's general ones. This genome's genes are matched to them by orthology.
Class: Genetic Information Processing > Replication and repair

Genes:
pnp (CFVI03293_1308): polynucleotide phosphorylase [K00962; EC 2.7.7.8]
ruvC (CFVI03293_1875): RuvABC resolvasome, subunit RuvC [K01159; EC 3.1.21.10]
dnaB (CFVI03293_0775): replicative DNA helicase [K02314; EC 5.6.2.3]
dnaG (CFVI03293_1765): DNA primase [K02316; EC 2.7.7.101]
CFVI03293_B0017: hypothetical protein [K02316; EC 2.7.7.101]
dnaE (CFVI03293_1291): DNA polymerase III, alpha subunit [K02337; EC 2.7.7.7]
dnaN (CFVI03293_0002): DNA polymerase III, beta subunit [K02338; EC 2.7.7.7]
holA (CFVI03293_1127): DNA polymerase III, delta subunit [K02340; EC 2.7.7.7]
holB (CFVI03293_1111): DNA polymerase III, delta prime subunit [K02341; EC 2.7.7.7]
dnaQ (CFVI03293_0887): DNA polymerase III, epsilon subunit [K02342; EC 2.7.7.7]
dnaX (CFVI03293_1461): DNA polymerase III, gamma and tau subunits [K02343; EC 2.7.7.7]
CFVI03293_1260: DNA topoisomerase III [K03169; EC 5.6.2.1]
CFVI03293_A0002: DNA topoisomerase III [K03169; EC 5.6.2.1]
ruvA (CFVI03293_0942): holliday junction DNA helicase RuvA [K03550]
ruvB (CFVI03293_0471): RuvABC resolvasome, subunit RuvB [K03551; EC 5.6.2.4]
recA (CFVI03293_0202): recombination protein RecA [K03553]
recN (CFVI03293_1191): DNA repair protein RecN (Recombination protein N) [K03631]
recG (CFVI03293_0628): ATP-dependent DNA helicase [K03655; EC 5.6.2.4]
CFVI03293_0683: UvrD\/REP family helicase [K03657; EC 5.6.2.4]
rep (CFVI03293_0794): ATP-dependent DNA helicase [K03657; EC 5.6.2.4]
priA (CFVI03293_0886): primosomal protein N' [K04066; EC 5.6.2.4]
recR (CFVI03293_1134): recombination protein RecR [K06187]
recJ (CFVI03293_1775): single-stranded-DNA-specific exonuclease [K07462; EC 3.1.-.-]
CFVI03293_0571: putative helicase, PIF1 family (DUF889 domain) [K15255; EC 5.6.2.3]
